Biotin metabolism - Labrenzia sp. VG12
KEGG pathway labr00780
Organism: Labrenzia sp. VG12 (Prokaryotes > Bacteria > Alphaproteobacteria > Labrenzia)
Projected from a reference pathway through KEGG orthologs, so not all of it need apply to this organism.
Class: Metabolism > Metabolism of cofactors and vitamins

Pimeloyl-ACP biosynthesis, BioC-BioH pathway, malonyl-ACP => pimeloyl-ACP (module M00572, partly present)
(1) Malonyl-[acyl-carrier protein] => Malonyl-[acp] methyl ester. Reaction R09543. No gene is listed for this step.
(2) Malonyl-[acp] methyl ester => 3-Ketoglutaryl-[acp] methyl ester. Malonyl-[acp] methyl ester + Malonyl-[acyl-carrier protein] <=> 3-Ketoglutaryl-[acp] methyl ester + CO2 + Acyl-carrier protein (R10115, EC 2.3.1.179, 2.3.1.41). Catalysed by 3-oxoacyl-[acyl-carrier-protein] synthase I: CHH27_19610; 3-oxoacyl-[acyl-carrier-protein] synthase II: fabF (CHH27_00310), fabF (CHH27_03100).
(3) 3-Ketoglutaryl-[acp] methyl ester => 3-Hydroxyglutaryl-[acp] methyl ester. 3-Ketoglutaryl-[acp] methyl ester + NADPH + H+ <=> 3-Hydroxyglutaryl-[acp] methyl ester + NADP+ (R10116, EC 1.1.1.100). Catalysed by 3-oxoacyl-[acyl-carrier protein] reductase: fabG (CHH27_01565), CHH27_10425, fabG (CHH27_03090).
(4) 3-Hydroxyglutaryl-[acp] methyl ester => Enoylglutaryl-[acp] methyl ester. 3-Hydroxyglutaryl-[acp] methyl ester <=> Enoylglutaryl-[acp] methyl ester + H2O (R10117, EC 4.2.1.59). Catalysed by 3-hydroxyacyl-[acyl-carrier-protein] dehydratase: fabZ (CHH27_06750).
(5) Enoylglutaryl-[acp] methyl ester => Glutaryl-[acp] methyl ester. Enoylglutaryl-[acp] methyl ester + NADPH + H+ <=> Glutaryl-[acp] methyl ester + NADP+ (R10118, EC 1.3.1.10). Catalysed by enoyl-[acyl-carrier protein] reductase I: CHH27_26325, CHH27_00265, CHH27_19605.
(6) Glutaryl-[acp] methyl ester => 3-Ketopimeloyl-[acp] methyl ester. Glutaryl-[acp] methyl ester + Malonyl-[acyl-carrier protein] <=> 3-Ketopimeloyl-[acp] methyl ester + CO2 + Acyl-carrier protein (R10119, EC 2.3.1.179, 2.3.1.41). Catalysed by 3-oxoacyl-[acyl-carrier-protein] synthase I: CHH27_19610; 3-oxoacyl-[acyl-carrier-protein] synthase II: fabF.
(7) 3-Ketopimeloyl-[acp] methyl ester => 3-Hydroxypimeloyl-[acp] methyl ester. 3-Ketopimeloyl-[acp] methyl ester + NADPH + H+ <=> 3-Hydroxypimeloyl-[acp] methyl ester + NADP+ (R10120, EC 1.1.1.100). Catalysed by 3-oxoacyl-[acyl-carrier protein] reductase: fabG, CHH27_10425.
(8) 3-Hydroxypimeloyl-[acp] methyl ester => Enoylpimeloyl-[acp] methyl ester. 3-Hydroxypimeloyl-[acp] methyl ester <=> Enoylpimeloyl-[acp] methyl ester + H2O (R10121, EC 4.2.1.59). Catalysed by 3-hydroxyacyl-[acyl-carrier-protein] dehydratase: fabZ.
(9) Enoylpimeloyl-[acp] methyl ester => Pimeloyl-[acyl-carrier protein] methyl ester. Enoylpimeloyl-[acp] methyl ester + NADPH + H+ <=> Pimeloyl-[acyl-carrier protein] methyl ester + NADP+ (R10122, EC 1.3.1.10). Catalysed by enoyl-[acyl-carrier protein] reductase I: CHH27_26325, CHH27_00265, CHH27_19605.
(10) Pimeloyl-[acyl-carrier protein] methyl ester => Pimeloyl-[acyl-carrier protein]. Reaction R09725. No gene is listed for this step.

Further reactions
Pimeloyl-[acyl-carrier protein] => 8-Amino-7-oxononanoate. Pimeloyl-[acyl-carrier protein] + L-Alanine <=> 8-Amino-7-oxononanoate + Acyl-carrier protein + CO2 (R10124, EC 2.3.1.47). Catalysed by 8-amino-7-oxononanoate synthase: CHH27_04185.
Pimeloyl-CoA => 8-Amino-7-oxononanoate. Pimeloyl-CoA + L-Alanine <=> 8-Amino-7-oxononanoate + CoA + CO2 (R03210, EC 2.3.1.47). Catalysed by 8-amino-7-oxononanoate synthase: CHH27_04185.
Biotin => Biotinyl-5'-AMP. ATP + Biotin <=> Diphosphate + Biotinyl-5'-AMP (R01074, EC 6.3.4.15). Catalysed by BirA family transcriptional regulator, biotin operon repressor / biotin---[acetyl-CoA-carboxylase] ligase: CHH27_06870, CHH27_14710.
Biotinyl-5'-AMP => Holo-[carboxylase]. Biotinyl-5'-AMP + Apo-[carboxylase] <=> AMP + Holo-[carboxylase] (R05145, EC 6.3.4.15). Catalysed by BirA family transcriptional regulator, biotin operon repressor / biotin---[acetyl-CoA-carboxylase] ligase: CHH27_06870, CHH27_14710.
